AGORA2 Escherichia coli KTE188: Ubiquinone and other terpenoid-quinone biosynthesis
Organism: Escherichia coli KTE188
28 reactions and 17 genes.

1. oxidoreductase (2OMMBOX), EC 1.14.13.-
   2-Octaprenyl-3-methyl-6-methoxy-1,4-benzoquinone + NADPH + O2 -> H2O + NADP+ + 2-Octaprenyl-3-methyl-5-hydroxy-6-methoxy-1,4-benzoquinone  (cytosol)
   Genes: 1181734.3.984_16.peg

2. 3-demethylubiquinone-9 3-o-methyltransferase (DMQMT2), EC 2.1.1.64
   S-Adenosyl-L-methionine + 2-Octaprenyl-3-methyl-5-hydroxy-6-methoxy-1,4-benzoquinone <-> S-Adenosyl-L-homocysteine + Ubiquinone-8  (cytosol)
   Genes: 1181734.3.2734_11.peg or 1181734.3.2734_11.peg

3. S-adenosylmethione,2-demthylmenaquinone methyltransferase (menaquinone 7) (AMMQT72)
   S-Adenosyl-L-homocysteine + Menaquinol 7 + NADP+ -> 2-Demethylmenaquinone 7 + S-Adenosyl-L-methionine + NADPH  (cytosol)

4. 1,4-dihydroxy-2-naphthoate polyprenyltransferase (DHNAOT7), EC 2.5.1.74
   2-Demethylmenaquinone 7 + CO2 + NADH + Diphosphate -> 1,4-Dihydroxy-2-naphthoate + all-trans-Heptaprenyl diphosphate + NAD+  (cytosol)

5. 1,4-dihydroxy-2-naphthoate octaprenyltransferase (DHNAOT)
   1,4-Dihydroxy-2-naphthoate + all-trans-Octaprenyl diphosphate -> 2-Demethylmenaquinone 8 + CO2 + H+ + Diphosphate  (cytosol)
   Genes: 1181734.3.4794.peg

6. S-adenosylmethione:2-demthylmenaquinone methyltransferase (menaquinone 8) (AMMQT8r)
   2-Demethylmenaquinone 8 + S-Adenosyl-L-methionine <-> S-Adenosyl-L-homocysteine + H+ + Menaquinone 8  (cytosol)
   Genes: 1181734.3.4698.peg

7. 1,4-dihydroxy-2-naphthoate octaprenyltransferase (DHNAOT4), EC 2.5.1.74
   1,4-Dihydroxy-2-naphthoate + H+ + all-trans-Octaprenyl diphosphate -> 2-Demethylmenaquinol 8 + CO2 + Diphosphate  (cytosol)

8. S-adenosylmethione:2-demthylmenaquinole methyltransferase (menaquinone 8) (AMMQLT8), EC 2.1.1.163
   2-Demethylmenaquinol 8 + S-Adenosyl-L-methionine -> S-Adenosyl-L-homocysteine + H+ + Menaquinol 8  (cytosol)

9. 3-Dimethylubiquinonol 3-methyltransferase (DMQMT), EC 2.1.1.64
   2-Octaprenyl-3-methyl-5-hydroxy-6-methoxy-1,4-benzoquinol + S-Adenosyl-L-methionine -> S-Adenosyl-L-homocysteine + H+ + Ubiquinol-8  (cytosol)

10. 2-octaprenyl-6-hydroxyphenol methylase (OHPHM), EC 2.1.1.222, 2.1.1.64
   2-Octaprenyl-6-hydroxyphenol + S-Adenosyl-L-methionine -> 2-Octaprenyl-6-methoxyphenol + S-Adenosyl-L-homocysteine + H+  (cytosol)
   Genes: 1181734.3.2734_11.peg or 1181734.3.2734_11.peg

11. 2-octaprenyl-6-methoxyphenol hydroxylase (2OMPHH), EC 1.14.13.-
   2-Octaprenyl-6-methoxyphenol + O2 -> 2-Octaprenyl-6-methoxy-1,4-benzoquinone + H2O  (cytosol)
   Genes: 1181734.3.3395.peg

12. 2-octaprenyl-6-methoxyphenol hydroxylase (anaerobic) (OMPHHX3), EC 1.14.13.-
   2-Octaprenyl-6-methoxyphenol + 2 ATP + 3 H2O + NAD+ -> 2-Octaprenyl-6-methoxy-1,4-benzoquinol + 2 ADP + 3 H+ + NADH + 2 phosphate  (cytosol)

13. 2-Octaprenyl-6-methoxy-benzoquinol methylase (OMBZLM), EC 2.1.1.201
   2-Octaprenyl-6-methoxy-1,4-benzoquinol + S-Adenosyl-L-methionine -> 2-Octaprenyl-3-methyl-6-methoxy- 1,4-benzoquinol + S-Adenosyl-L-homocysteine + H+  (cytosol)

14. 2-Octaprenyl-3-methyl-6-methoxy-1,4-benzoquinol hydroxylase (anaerobic) (OMMBLHX3), EC 1.14.13.-
   2-Octaprenyl-3-methyl-6-methoxy- 1,4-benzoquinol + 2 ATP + 3 H2O + NAD+ -> 2-Octaprenyl-3-methyl-5-hydroxy-6-methoxy-1,4-benzoquinol + 2 ADP + 3 H+ + NADH + 2 phosphate  (cytosol)

15. Chorismate pyruvate lyase (CHRPL), EC 4.1.3.40
   chorismate -> 4-hydroxybenzoate + Pyruvate  (cytosol)
   Genes: 1181734.3.4912_1.peg

16. Hydroxybenzoate octaprenyltransferase (HBZOPT), EC 2.5.1.39
   4-hydroxybenzoate + all-trans-Octaprenyl diphosphate -> 3-Octaprenyl-4-hydroxybenzoate + Diphosphate  (cytosol)
   Genes: 1181734.3.4913_4.peg

17. Octaprenyl-hydroxybenzoate decarboxylase (OPHBDC), EC 4.1.1.-
   3-Octaprenyl-4-hydroxybenzoate + H+ -> 2-Octaprenylphenol + CO2  (cytosol)
   Genes: 1181734.3.4706_6.peg

18. R04987 (NOPHMO), EC 1.14.13.-
   2-Octaprenylphenol + H+ + NADPH + O2 -> 2-Octaprenyl-6-hydroxyphenol + H2O + NADP+  (cytosol)
   Genes: 1181734.3.3394.peg

19. 2-Octaprenylphenol hydroxylase (anaerobic) (OPHHX3)
   2-Octaprenylphenol + 2 ATP + 3 H2O + NAD+ -> 2-Octaprenyl-6-hydroxyphenol + 2 ADP + 3 H+ + NADH + 2 phosphate  (cytosol)

20. 2 succinyl 6 hydroxy 2 4 cyclohexadiene 1 carboxylate synthase (2S6HCC), EC 4.2.99.20, 2.2.1.9
   2-Oxoglutarate + H+ + Isochorismate <-> 2-Succinyl-6-hydroxy-2,4-cyclohexadiene-1-carboxylate + CO2 + Pyruvate  (cytosol)

21. O-succinylbenzoate-CoA synthase (SUCBZS), EC 4.2.1.-
   2-Succinyl-6-hydroxy-2,4-cyclohexadiene-1-carboxylate -> H2O + o-Succinylbenzoate  (cytosol)
   Genes: 1181734.3.2765.peg

22. o-succinylbenzoate-CoA ligase (SUCBZL), EC 6.2.1.26
   ATP + CoA + o-Succinylbenzoate -> AMP + Diphosphate + O-Succinylbenzoyl-CoA  (cytosol)
   Genes: 1181734.3.2764.peg

23. 1,4-dihydroxy-2-naphthoyl-CoA synthase (DHNAS)
   H+ + O-Succinylbenzoyl-CoA -> 1,4-Dihydroxy-2-naphthoyl-CoA + H2O  (cytosol)
   Genes: A13M_RS10735

24. 1,4-dihydroxy-2-naphthoyl-CoA hydrolase (NCOAH)
   1,4-Dihydroxy-2-naphthoyl-CoA + H2O -> CoA + 1,4-Dihydroxy-2-naphthoate + H+  (cytosol)
   Genes: 1181734.3.1898.peg

25. naphthoate synthase (NPHS), EC 4.1.3.36
   O-Succinylbenzoyl-CoA -> CoA + 1,4-Dihydroxy-2-naphthoate  (cytosol)
   Genes: 1181734.3.2766.peg

26. isochorismate synthase (ICHORS), EC 5.4.99.6
   chorismate <-> Isochorismate  (cytosol)
   Genes: 1181734.3.2769.peg

27. 2-succinyl-5-enolpyruvyl-6-hydroxy-3-cyclohexene-1-carboxylic-acid synthase (SEPHCHS), EC 2.2.1.9
   2-Oxoglutarate + H+ + Isochorismate -> 2-Succinyl-5-enolpyruvyl-6-hydroxy-3-cyclohexene-1-carboxylate + CO2  (cytosol)
   Genes: 1181734.3.2768.peg

28. 2-succinyl-6-hydroxy-2,4-cyclohexadiene-1-carboxylate synthase (SHCHCS3), EC 4.2.99.20
   2-Succinyl-5-enolpyruvyl-6-hydroxy-3-cyclohexene-1-carboxylate -> 2-Succinyl-6-hydroxy-2,4-cyclohexadiene-1-carboxylate + Pyruvate  (cytosol)
   Genes: 1181734.3.2767.peg